AGORA2 Clostridium perfringens ATCC 13124: Vitamin B12 metabolism
Organism: Clostridium perfringens ATCC 13124
31 reactions and 29 genes.

- ATP + Cobinamide + H+ ⇌ Adenosyl cobinamide + triphosphate(5-) in the cytosol. Cobinamide adenyltransferase (EC 2.5.1.17), encoded by g.203.peg.1850.
- Adenosyl cobinamide + ATP → Adenosyl cobinamide phosphate + ADP + H+ in the cytosol. Adenosyl cobinamide kinase (EC 2.7.1.156), encoded by g.203.peg.748.
- Adenosyl cobinamide phosphate + GTP + H+ → Adenosine-GDP-cobinamide + Diphosphate in the cytosol. Adenosyl cobinamide phosphate guanyltransferase (EC 2.7.1.156), encoded by 195103.1.1246_35.peg.
- Adenosine-GDP-cobinamide + N1-(alpha-D-ribosyl)-5,6-dimethylbenzimidazole → Adenosylcobalamin + GMP + H+ in the cytosol. Adenosylcobalamin 5-phosphate synthase (EC 3.1.3.73), encoded by 195103.1.1247_37.peg.
- Adenosyl cobinamide + GTP → Adenosyl cobinamide phosphate + GDP + H+ in the cytosol. Adenosyl cobinamide kinase (GTP) (EC 2.7.1.156), encoded by g.203.peg.748.
- S-Adenosyl-L-methionine + cobalt-precorrin 3 → S-Adenosyl-L-homocysteine + cobalt-precorrin 4 in the cytosol. precorrin-3B C17-methyltransferase (EC 2.1.1.131), encoded by 195103.1.1382_9.peg.
- S-Adenosyl-L-methionine + Precorrin 1 ⇌ S-Adenosyl-L-homocysteine + dihydrosirohydrochlorin in the cytosol. S adenosyl L methionine precorrin 1 C methyltransferase, encoded by g.203.peg.26.
- S-Adenosyl-L-methionine + Uroporphyrinogen III ⇌ S-Adenosyl-L-homocysteine + H+ + Precorrin 1 in the cytosol. S adenosyl L methionine uroporphyrinogen III C methyltransferase, encoded by g.203.peg.26.
- S-Adenosyl-L-methionine + dihydrosirohydrochlorin → S-Adenosyl-L-homocysteine + H+ + Precorrin 3 A in the cytosol. precorrin-2 C20-methyltransferase (EC 2.1.1.130), encoded by 195103.1.1384.peg.
- Co2+ + dihydrosirohydrochlorin → cobalt-precorrin 2 + 3 H+ in the cytosol. sirohydrochlorin cobaltochelatase (EC 4.99.1.3), encoded by 195103.9.peg.1388.
- dihydrosirohydrochlorin + NAD+ → H+ + NADH + sirohydrochlorin in the cytosol. sirohydrochlorin dehydrogenase (NAD) (EC 1.3.1.76, 2.1.1.107), encoded by 195103.1.1631_2.peg or 195103.1.1633_1.peg.
- Co2+ + sirohydrochlorin → cobalt-precorrin 2 + H+ in the cytosol. sirohydrochlorin cobaltochelatase, irreversible (EC 4.99.1.3), encoded by 195103.1.1389_3.peg.
- Fe2+ + sirohydrochlorin → 3 H+ + Siroheme in the cytosol. sirohydrochlorin ferrochelatase (EC 2.1.1.107, 1.3.1.76, 4.99.1.4), encoded by g.203.peg.248 or g.203.peg.430.
- S-Adenosyl-L-methionine + Cobalt-precorrin-5b → S-Adenosyl-L-homocysteine + cobalt-precorrin 6 in the cytosol. Precorrin-5 C1-methyltransferase, step 2, encoded by 195103.1.1387_13.peg.
- cobalt-precorrin 6 + H+ + NADPH → cobalt-dihydro-precorrin 6 + NADP+ in the cytosol. precorrin-6A reductase (EC 1.3.1.54), encoded by 195103.1.1380_15.peg.
- 2 S-Adenosyl-L-methionine + cobalt-dihydro-precorrin 6 → 2 S-Adenosyl-L-homocysteine + CO2 + cobalt-precorrin 8 + H+ in the cytosol. precorrin-6Y C5,15-methyltransferase (decarboxylating) (EC 2.1.1.132), encoded by 195103.1.1386_21.peg.
- cobalt-precorrin 8 ⇌ Cobyrinate in the cytosol. precorrin-8X methylmutase (EC 5.4.1.2), encoded by 195103.1.1388_24.peg.
- 2 S-Adenosyl-L-methionine + Coproporphyrinogen III → 2 CO2 + 2 5-Deoxyadenosine + 2 L-methionine + Protoporphyrinogen IX in the cytosol. Oxygen Independent coproporphyrinogen-III oxidase (EC 1.3.99.22), no gene assigned.
- 3 Fumarate + Protoporphyrinogen IX → Protoporphyrin + 3 Succinate in the cytosol. protoporphyrinogen oxidase (anaerobic) (EC 1.3.3.4), no gene assigned.
- 2 Cob(II)yrinate a,c diamide + NADH → 2 Cob(I)yrinate a,c diamide + H+ + NAD+ in the cytosol. cob(II)yrinic acid a,c-diamide reductase (EC 1.16.8.1), encoded by 195103.9.peg.1133 or 195103.9.peg.2103 or 195103.9.peg.866.
- ATP + Cob(I)yrinate a,c diamide + H+ → Adenosyl cobyrinate diamide + triphosphate(5-) in the cytosol. cob(I)yrinic acid a,c-diamide adenosyltransferase (EC 2.5.1.17), encoded by 195103.1.1136_31.peg or 195103.1.2104_31.peg or 195103.1.868_31.peg.
- Adenosyl cobyrinate diamide + 4 ATP + 4 L-glutamine + 4 H2O → adenosyl-cobyric acid + 4 ADP + 4 L-glutamate + 4 H+ + 4 phosphate in the cytosol. adenosylcobyric acid synthase (glutamine-hydrolysing) (EC 6.3.5.10), encoded by 195103.1.1257.peg.
- adenosyl-cobyric acid + 1-Aminopropan-2-ol + ATP → Adenosyl cobinamide + ADP + H+ + phosphate in the cytosol. adenosylcobinamide-phosphate synthase (EC 6.3.1.10), encoded by 195103.1.1246_35.peg.
- adenosyl-cobyric acid + D-1-Aminopropan-2-ol O-phosphate + ATP → Adenosyl cobinamide phosphate + ADP + H+ + phosphate in the cytosol. adenosylcobinamide-phosphate synthase (EC 6.3.1.10), encoded by 195103.1.1250.peg.
- S-Adenosyl-L-methionine + Precorrin 3B → S-Adenosyl-L-homocysteine + 3 H+ + Precorrin 4 in the cytosol. precorrin-3B C17-methyltransferase (EC 2.1.1.131), encoded by 195103.1.1382_9.peg.
- S-Adenosyl-L-methionine + Precorrin 4 → S-Adenosyl-L-homocysteine + H+ + Precorrin 5 in the cytosol. precorrin-4 C11-methyltransferase (EC 2.1.1.133), encoded by 195103.1.1383.peg.
- H+ + NADPH + Precorrin 6A → NADP+ + Precorrin 6B in the cytosol. precorrin-6A reductase (EC 1.3.1.54), encoded by 195103.1.1380_15.peg.
- 2 S-Adenosyl-L-methionine + Precorrin 6B → 2 S-Adenosyl-L-homocysteine + CO2 + 2 H+ + Precorrin 8 in the cytosol. precorrin-6Y C5,15-methyltransferase (decarboxylating) (EC 2.1.1.132), encoded by 195103.1.1385_17.peg.
- H+ + Precorrin 8 → Hydrogenobyrinate in the cytosol. precorrin-8X methylmutase (EC 5.4.1.2), encoded by 195103.1.1388_24.peg.
- N1-(5-Phospho-alpha-D-ribosyl)-5,6-dimethylbenzimidazole + H2O → phosphate + N1-(alpha-D-ribosyl)-5,6-dimethylbenzimidazole in the cytosol. alpha-ribazole 5-phosphate phosphatase (EC 3.1.3.-), encoded by g.203.peg.476.
- H+ + L-Threonine O-3-phosphate → D-1-Aminopropan-2-ol O-phosphate + CO2 in the cytosol. threonine-phosphate decarboxylase (EC 4.1.1.81), encoded by 195103.1.1251.peg.

Genes: 195103.1.1246_35.peg, 195103.1.1250.peg, 195103.1.1257.peg, g.203.peg.748, 195103.1.1247_37.peg, g.203.peg.1850, 195103.1.1382_9.peg, 195103.1.1387_13.peg, 195103.1.1386_21.peg, 195103.1.1380_15.peg, 195103.1.1388_24.peg, 195103.1.1136_31.peg, 195103.1.2104_31.peg, 195103.1.868_31.peg, 195103.9.peg.1133, 195103.9.peg.2103, 195103.9.peg.866, g.203.peg.26, 195103.1.1383.peg, 195103.1.1384.peg, 195103.1.1385_17.peg, g.203.peg.476, 195103.9.peg.1388, 195103.1.1389_3.peg, 195103.1.1631_2.peg, 195103.1.1633_1.peg, g.203.peg.248, g.203.peg.430, 195103.1.1251.peg